D-Alanine metabolism in Blattabacterium sp. (Panesthia angustipennis spadica) str. BPAA
Subsystem of Path2Models BMID000000142125, a genome-scale metabolic model of Blattabacterium sp. (Panesthia angustipennis spadica) str. BPAA. It holds 1 reaction and 1 gene.
The model assigns no subsystems; reactions are grouped by the KEGG pathway of their KEGG reaction, so a group may be only a fragment of its pathway. Arrows are two-way because the pipeline did not curate directions.

1. D-alanine:D-alanine ligase (ADP-forming), EC 6.3.2.4
   H(+) + D-alanyl-D-alanine + ADP + phosphate <=> 2 D-alanine zwitterion + ATP  (intracellular)
   Genes: BPAA_508